Propanoate metabolism in Pseudomonas putida KT2440
Subsystem of CA2 (SystemsBioinformatics/pub-data), a genome-scale metabolic model of Pseudomonas putida KT2440. It holds 3 reactions and 5 genes.
The model file names no subsystems; reactions are grouped by the subsystem or pathway that their identifiers have in BiGG, VMH, KEGG or MetaCyc, so a group may be only a fragment of its pathway.

reaction | equation | compartment | EC | gene rule | PMID
R_ACS2: Acetyl-CoA synthase (propionate) | ATP + Coenzyme A + Propionate (n-C3:0) => AMP + Diphosphate + Propanoyl-CoA | cytosol | 6.2.1.17 | PP_2351 or PP_3071 | -
R_PPCOAC: Propionyl-CoA carboxylase | ATP + Bicarbonate + Propanoyl-CoA => ADP + Phosphate + H+ + (S)-Methylmalonyl-CoA | cytosol | 6.4.1.3 | PP_4065 | -
R_MMTSAO: (S)-Methylmalonate semialdehyde:NAD+ oxidoreductase (CoA-propanoylating) | Nicotinamide adenine dinucleotide + Coenzyme A + (S)-Methylmalonate semialdehyde => Nicotinamide adenine dinucleotide - reduced + CO2 + Propanoyl-CoA | cytosol | 1.2.1.27 | PP_0597 or PP_4667 | -

Genes: PP_2351, PP_3071, PP_0597, PP_4667, PP_4065